iCN718 strain model 470.2911: Purine metabolism
Organism: Acinetobacter baumannii strain 470.2911
41 reactions and 27 genes.

reaction | equation | compartment | EC | gene rule | PMID
5'-nucleotidase (AMP) | AMP C10H12N5O7P + H2O => Adenosine + Phosphate | cytosol | 3.1.3.5 | ABAYE1047 or ABAYE1886 | -
Adenosine deaminase | Adenosine + H2O + H+ => Inosine + Ammonium | cytosol | 3.5.4.4 | ABAYE2601 or ABAYE3101 | -
5'-nucleotidase (dAMP) | DAMP C10H12N5O6P + H2O <=> Deoxyadenosine + Phosphate | cytosol | 3.1.3.5, 3.1.3.89 | ABAYE1047 or ABAYE1886 | -
Deoxyadenosine deaminase | Deoxyadenosine + H2O + H+ <=> Deoxyinosine + Ammonium | cytosol | 3.5.4.4 | ABAYE2601 or ABAYE3101 | -
Nucleoside diphosphate kinase  ATPIDP | ATP C10H12N5O13P3 + IDP C10H11N4O11P2 <=> ADP C10H12N5O10P2 + ITP C10H11N4O14P3 | cytosol | 2.7.4.6 | ABAYE3267 | -
Nucleoside triphosphate pyrophosphorylase (itp) | H2O + ITP C10H11N4O14P3 => H+ + IMP + Diphosphate | cytosol | 3.6.1.-, 3.6.1.8, 3.6.1.9 | ABAYE3179 | -
5'-nucleotidase (IMP) | H2O + IMP => Inosine + Phosphate | cytosol | 3.1.3.5, 3.1.3.99 | ABAYE1047 or ABAYE1886 | -
Nucleoside-diphosphate kinase (ATP dIDP) | ATP C10H12N5O13P3 + DIDP; 2'-deoxyinosine-5'-diphosphate(3-) <=> ADP C10H12N5O10P2 + DITP(4-) | cytosol | 2.7.4.6 | ABAYE3267 | -
Nucleoside triphosphate pyrophosphorylase (ditp) | DITP(4-) + H2O => DIMP C10H12N4O7P + H+ + Diphosphate | cytosol | 3.6.1.-, 3.6.1.66 | ABAYE3179 | -
GTP diphosphokinase | ATP C10H12N5O13P3 + GTP C10H12N5O14P3 => AMP C10H12N5O7P + Guanosine 3'-diphosphate 5'-triphosphate + H+ | cytosol | 2.7.6.5 | ABAYE3181 | -
Guanosine-3',5'-bis(diphosphate) 3'-diphosphatase | H2O + Guanosine 3',5'-bis(diphosphate) <=> GDP C10H12N5O11P2 + Diphosphate | cytosol | 3.1.7.2 | ABAYE0310 | -
Adenylate kinase | AMP C10H12N5O7P + ATP C10H12N5O13P3 <=> 2 ADP C10H12N5O10P2 | cytosol | 2.7.4.3 | ABAYE2767 | -
Ribonucleoside-diphosphate reductase (ADP) | ADP C10H12N5O10P2 + Reduced thioredoxin => DADP C10H12N5O9P2 + H2O + Oxidized thioredoxin | cytosol | 1.17.4.1 | ABAYE3065 and ABAYE3067 | -
Nucleoside-diphosphate kinase (ATP:dADP) | ATP C10H12N5O13P3 + DADP C10H12N5O9P2 <=> ADP C10H12N5O10P2 + DATP C10H12N5O12P3 | cytosol | 2.7.4.6 | ABAYE3267 | -
Guanylate kinase  GMPdATP | DATP C10H12N5O12P3 + GMP C10H12N5O8P <=> DADP C10H12N5O9P2 + GDP C10H12N5O11P2 | cytosol | 2.7.4.8 | ABAYE0312 | -
Deoxyadenylate kinase | ATP C10H12N5O13P3 + DAMP C10H12N5O6P <=> ADP C10H12N5O10P2 + DADP C10H12N5O9P2 | cytosol | 2.7.4.11, 2.7.4.13, 2.7.4.3 | ABAYE2767 | -
Nucleoside-diphosphate kinase (ATP:GDP) | ATP C10H12N5O13P3 + GDP C10H12N5O11P2 <=> ADP C10H12N5O10P2 + GTP C10H12N5O14P3 | cytosol | 2.7.4.6 | ABAYE3267 | -
Ribonucleoside-diphosphate reductase (GDP) | GDP C10H12N5O11P2 + Reduced thioredoxin => DGDP C10H12N5O10P2 + H2O + Oxidized thioredoxin | cytosol | 1.17.4.1 | ABAYE3065 and ABAYE3067 | -
Deoxyguanylate kinase (dGMP:ATP) | ATP C10H12N5O13P3 + DGMP C10H12N5O7P <=> ADP C10H12N5O10P2 + DGDP C10H12N5O10P2 | cytosol | 2.7.4.12, 2.7.4.13, 2.7.4.8 | ABAYE0312 | -
Nucleoside-diphosphate kinase (ATP:dGDP) | ATP C10H12N5O13P3 + DGDP C10H12N5O10P2 <=> ADP C10H12N5O10P2 + DGTP C10H12N5O13P3 | cytosol | 2.7.4.6 | ABAYE3267 | -
Nucleoside triphosphate tripolyhydrolase | DGTP C10H12N5O13P3 + H2O => Deoxyguanosine + Inorganic triphosphate | cytosol | 3.1.5.1 | ABAYE0911 | -
5'-nucleotidase (dGMP) | DGMP C10H12N5O7P + H2O <=> Deoxyguanosine + Phosphate | cytosol | 3.1.3.5, 3.1.3.89 | ABAYE1047 or ABAYE1886 | -
Nucleoside triphosphate pyrophosphorylase (dgtp) | DGTP C10H12N5O13P3 + H2O => DGMP C10H12N5O7P + H+ + Diphosphate | cytosol | 3.6.1.-, 3.6.1.19, 3.6.1.9 | ABAYE3179 | -
ADPribose diphosphatase | ADPribose C15H21N5O14P2 + H2O => AMP C10H12N5O7P + 2 H+ + Alpha-D-Ribose 5-phosphate | cytosol | 3.6.1.13 | ABAYE3519 | -
Phosphoribosylpyrophosphate synthetase | ATP C10H12N5O13P3 + Alpha-D-Ribose 5-phosphate <=> AMP C10H12N5O7P + H+ + 5-Phospho-alpha-D-ribose 1-diphosphate | cytosol | 2.7.6.1 | ABAYE1789 or ABAYE2981 | -
Hypoxanthine phosphoribosyltransferase (Hypoxanthine) | Hypoxanthine + 5-Phospho-alpha-D-ribose 1-diphosphate => IMP + Diphosphate | cytosol | 2.4.2.8 | ABAYE3887 | -
Xanthine phosphoribosyltransferase | 5-Phospho-alpha-D-ribose 1-diphosphate + Xanthine => Diphosphate + Xanthosine 5'-phosphate | cytosol | 2.4.2.22, 2.4.2.8 | ABAYE3887 | -
5'-nucleotidase (XMP) | H2O + Xanthosine 5'-phosphate => Phosphate + Xanthosine | cytosol | 3.1.3.5 | ABAYE1047 or ABAYE1886 | -
Adenine phosphoribosyltransferase | Adenine + 5-Phospho-alpha-D-ribose 1-diphosphate <=> AMP C10H12N5O7P + Diphosphate | cytosol | 2.4.2.7, 2.4.2.8 | ABAYE3887 | -
Ap4A hydrolase | P1,P4-Bis(5'-adenosyl) tetraphosphate + H2O => 2 ADP C10H12N5O10P2 + 2 H+ | cytosol | 3.6.1.41 | ABAYE0491 | -
Hypoxanthine dehydrogenase | H2O + Hypoxanthine + NAD+ <=> H+ + NADH + Xanthine | cytosol | 1.17.1.4 | ABAYE1114 and ABAYE1115 | -
Xanthine dehydrogenase | H2O + NAD+ + Xanthine <=> H+ + NADH + Urate C5H4N4O3 | cytosol | 1.17.1.4 | ABAYE1114 and ABAYE1115 | -
Guanine deaminase | Guanine + H2O + H+ <=> Ammonium + Xanthine | cytosol | 3.5.4.3 | ABAYE2396 or ABAYE3885 | -
Polyphosphate phosphohydrolase | Guanosine 3,5-bis(diphosphate) + H+ + Phosphate => Guanosine 3'-diphosphate 5'-triphosphate + H2O | cytosol | - | ABAYE3154 | -
Nucleoside triphosphate pyrophosphorylase (gtp) | GTP C10H12N5O14P3 + H2O => GMP C10H12N5O8P + H+ + Diphosphate | cytosol | 3.6.1.-, 3.6.1.8, 3.6.1.9 | ABAYE3179 | -
5'-nucleotidase (GMP) | GMP C10H12N5O8P + H2O => Guanosine + Phosphate | cytosol | 3.1.3.5 | ABAYE1047 or ABAYE1886 | -
Nucleoside triphosphate pyrophosphorylase (xtp) | H2O + XTP => H+ + Diphosphate + Xanthosine 5'-phosphate | cytosol | 3.6.1.-, 3.6.1.66 | ABAYE3179 | -
Phosphoribosylaminoimidazole carboxylase | 5-amino-1-(5-phospho-D-ribosyl)imidazole + CO2 <=> 5-amino-1-(5-phospho-D-ribosyl)imidazole-4-carboxylate + H+ | cytosol | 4.1.1.21 | ABAYE1027 | -
ATPB | ATP C10H12N5O13P3 => ADP C10H12N5O10P2 + Phosphate | cytosol | - | ABAYE3296 | -
ATAH_1 | Allantoate + H2O + H+ <=> (-)-Ureidoglycolate + Urea CH4N2O | cytosol | - | ABAYE2292 | -
Ureidoglycolate hydrolase | H2O + 2 H+ + (-)-Ureidoglycolate => CO2 + Glyoxylate + 2 Ammonium | cytosol | 3.5.1.116, 3.5.3.19 | ABAYE0127 | -